One subsystem of blankName (saracardoso/Metabolic_Models), a genome-scale metabolic model of Homo sapiens: 94 reactions and 109 genes.

1. MAR00448, EC 2.7.1.30
   ATP + glycerol → ADP + H+ + sn-glycerol-3-phosphate  (mitochondria)
   Genes: GK5 or GK2 or GK or GK3
   Evidence: PMID 6316940

2. MAR00579, EC 2.3.1.15
   sn-glycerol-3-phosphate + acyl-CoA pool → CoA + 1-acylglycerol-3P pool  (mitochondria)
   Genes: GPAM or GPAT3 or GPAT4 or GPAT2
   Evidence: PMID 12573444, 17170135, 17389595

3. MAR00580, EC 2.3.1.51
   1-acylglycerol-3P pool + acyl-CoA pool → CoA + phosphatidate-CL pool  (mitochondria)
   Genes: ABHD5 or AGPAT4 or MBOAT2 or AGPAT5 or AGPAT3 or AGPAT2 or MBOAT1 or LCLAT1 or AGPAT1
   Evidence: PMID 16620771

4. MAR00581, EC 2.7.7.41
   CTP + H+ + phosphatidate-CL pool → CDP-diacylglycerol-CL pool + PPi  (mitochondria)
   Genes: CDS2 or CDS1
   Evidence: PMID 1330695, 9115637

5. MAR00582, EC 2.7.8.5
   CDP-diacylglycerol-CL pool + sn-glycerol-3-phosphate → CMP + H+ + PGP-CL pool  (mitochondria)
   Genes: PGS1
   Evidence: PMID 10799718, 12531542, 566612

6. MAR00584, EC 3.1.3.27
   H2O + PGP-CL pool → PG-CL pool + Pi  (mitochondria)
   Evidence: PMID 10799718, 12531542, 566612

7. MAR00586, EC 2.7.8.-
   CDP-diacylglycerol-CL pool + PG-CL pool → CL pool + CMP + H+  (mitochondria)
   Genes: CRLS1
   Evidence: PMID 10799718, 12531542, 1550861, 566612, 7833797

8. MAR00481, EC 1.1.1.8
   DHAP + H+ + NADH → NAD+ + sn-glycerol-3-phosphate  (peroxisome)
   Genes: GPD1L or GPD1
   Evidence: PMID 17045662, 7772607 Closed in the default model.

9. MAR00589, EC 2.3.1.51
   1-acylglycerol-3P pool + acyl-CoA pool → CoA + phosphatidate-LD-PC pool  (cytosol)
   Genes: ABHD5 or AGPAT4 or MBOAT2 or AGPAT5 or AGPAT3 or AGPAT2 or MBOAT1 or LCLAT1 or AGPAT1
   Evidence: PMID 16620771 Closed in the default model.

10. MAR00597, EC 3.1.3.4
   H2O + phosphatidate-LD-PC pool → 1,2-diacylglycerol-LD-PC pool + Pi  (cytosol)
   Genes: PLPP1 or LPIN2 or PLPPR2 or PLPPR4 or PLPPR3 or LPIN3 or LPIN1 or PLPP2 or PLPP5 or PLPP3 or PLPP4
   Evidence: PMID 8403799, 9370313

11. MAR00625, EC 2.7.8.2
   1,2-diacylglycerol-LD-PC pool + CDP-choline → CMP + H+ + PC-LD pool  (cytosol)
   Genes: CHPT1 or CEPT1
   Evidence: PMID 3029085, 6295501

12. MAR00623, EC 2.7.8.29
   PC-LD pool + serine → choline + PS-LD pool  (cytosol)
   Genes: PTDSS1
   Evidence: PMID 10718344, 10600531

13. MAR00636, EC 2.7.1.32
   ATP + choline → ADP + H+ + phosphocholine  (cytosol)
   Genes: CHKB or CHKA
   Evidence: PMID 11964179, 1618328, 199433, 9370318 Closed in the default model.

14. MAR00638, EC 2.7.7.15
   CTP + H+ + phosphocholine → CDP-choline + PPi  (cytosol)
   Genes: PCYT1B or PCYT1A
   Evidence: PMID 10480912, 2557076, 8385107, 9593753

15. MAR00468, EC 2.7.8.2
   1,2-diacylglycerol-bile-PC pool + CDP-choline → bile-PC pool + CMP + H+  (cytosol)
   Genes: CHPT1 or CEPT1
   Evidence: PMID 3029085, 6295501

16. MAR08424, EC 3.1.3.75
   H2O + phosphocholine → choline + Pi  (cytosol)
   Genes: PHOSPHO1 Closed in the default model.

17. MAR00640, EC 2.3.1.6
   acetyl-CoA + choline → acetylcholine + CoA  (cytosol)
   Genes: CHAT Closed in the default model.

18. MAR00641, EC 3.1.1.7, 3.1.1.8
   acetylcholine + H2O → acetate + choline + H+  (cytosol)
   Genes: ACHE or BCHE Closed in the default model.

19. MAR00627, EC 4.1.1.65
   H+ + PS-LD pool → CO2 + PE-LD pool  (cytosol)
   Genes: PISD

20. MAR00622, EC 2.7.8.29
   PE-LD pool + serine → ethanolamine + PS-LD pool  (cytosol)
   Genes: PTDSS2
   Evidence: PMID 15052332

21. MAR00647, EC 4.3.1.7
   ethanolamine → acetaldehyde + H+ + NH3  (cytosol) Closed in the default model.

22. MAR00648, EC 2.7.1.82
   ATP + ethanolamine → ADP + ethanolamine-phosphate + H+  (cytosol)
   Genes: CHKB or CHKA or ETNK1 or ETNK2
   Evidence: PMID 216713, 9370318 Closed in the default model.

23. MAR00649, EC 3.1.3.75
   ethanolamine-phosphate + H2O → ethanolamine + Pi  (cytosol)
   Genes: PHOSPHO1
   Evidence: PMID 14983068 Closed in the default model.

24. MAR00651, EC 2.7.7.14
   CTP + ethanolamine-phosphate + H+ → CDP-ethanolamine + PPi  (cytosol)
   Genes: PCYT2
   Evidence: PMID 8385107

25. MAR00614, EC 2.7.8.1
   1,2-diacylglycerol-LD-PE pool + CDP-ethanolamine → CMP + H+ + PE-LD pool  (cytosol)
   Genes: CEPT1 or SELENOI
   Evidence: PMID 17132865

26. MAR00642, EC 3.1.4.4
   H2O + PE-LD pool → ethanolamine + H+ + phosphatidate-LD-PE pool  (cytosol)
   Genes: PLD1 or PLD3 or PLD2 or PLD4
   Evidence: PMID 1869526 Closed in the default model.

27. MAR00598, EC 3.1.3.4
   H2O + phosphatidate-LD-PE pool → 1,2-diacylglycerol-LD-PE pool + Pi  (cytosol)
   Genes: PLPP1 or LPIN2 or PLPPR2 or PLPPR4 or PLPPR3 or LPIN3 or LPIN1 or PLPP2 or PLPP5 or PLPP3 or PLPP4
   Evidence: PMID 8403799, 9370313

28. MAR00643, EC 3.1.1.4
   H2O + PE-LD pool → 1-acyl-PE pool + H+ + fatty acid pool  (cytosol)
   Genes: PLA2G10 or PLA2G3 or PLA2G4C or PLA2G4A or PLA2G2D or PLA2G12A or PLA2G5 or PLA2G12B or PLA2G2F or PLA2G4D or PLB1 or PLA2G4F or JMJD7-PLA2G4B or PLA2G1B or PLAAT3 or PLA2G6 or PLA2G2C or PLA2G4E or PLA2G2A or PLA2G2E or PLA2G4B

29. MAR00644, EC 2.3.1.23
   1-acyl-PE pool + acyl-CoA pool → CoA + PE-LD pool  (cytosol)
   Genes: LPCAT2 or LPCAT3 or LPCAT1 or LPCAT4

30. MAR00653, EC 2.1.1.17
   PE-LD pool + SAM → H+ + PE-NME-LD pool + SAH  (cytosol)
   Genes: PEMT

31. MAR00654, EC 2.1.1.17
   PE-NME-LD pool + SAM → H+ + PPE-NME2-LD pool + SAH  (cytosol)
   Genes: PEMT
   Evidence: PMID 12431977

32. MAR00657, EC 2.1.1.17
   PPE-NME2-LD pool + SAM → H+ + PC-LD pool + SAH  (cytosol)
   Genes: PEMT
   Evidence: PMID 12431977

33. MAR00629, EC 3.1.4.4
   H2O + PC-LD pool → choline + H+ + phosphatidate-LD-PC pool  (cytosol)
   Genes: PLD1 or PLD3 or PLD2 or PLD4 or PLD6
   Evidence: PMID 10425394, 10818442, 1869526 Closed in the default model.

34. MAR00630, EC 3.1.1.4
   H2O + PC-LD pool → 2-lysolecithin pool + H+ + fatty acid pool  (cytosol)
   Genes: PLA2G10 or PLA2G3 or PLA2G4C or PLA2G4A or PLA2G2D or PLA2G12A or PLA2G5 or PLA2G12B or PLA2G2F or PLA2G4D or PLB1 or PLA2G4F or JMJD7-PLA2G4B or PLA2G1B or PLAAT3 or PLA2G6 or PLA2G2C or PLA2G4E or PLA2G2A or PLA2G2E or PLA2G4B
   Evidence: PMID 11275266, 14744027, 7356635 Closed in the default model.

35. MAR00632, EC 2.3.1.23
   2-lysolecithin pool + acyl-CoA pool → CoA + PC-LD pool  (cytosol)
   Genes: LPCAT2 or LPCAT3 or LPCAT1 or LPCAT4

36. MAR00634, EC 2.3.1.43
   cholesterol + PC-LD pool → 2-lysolecithin pool + cholesterol-ester pool  (cytosol)
   Genes: LCAT
   Evidence: PMID 4335615, 4340992, 9829992

37. MAR00633, EC 3.1.1.5
   2-lysolecithin pool + H2O → H+ + sn-glycerol-3-PC + fatty acid pool  (cytosol)
   Genes: LYPLA2 or PNPLA6 or PLA2G15 or LGALS13 or CLC or PLA2G4A or LYPLA1 or PNPLA7 or PNPLA8 or PLB1 or ASPG or CLCF1 Closed in the default model.

38. MAR00635, EC 3.1.4.2
   H2O + sn-glycerol-3-PC → choline + H+ + sn-glycerol-3-phosphate  (cytosol)
   Genes: GPCPD1

39. MAR00483, EC 1.1.5.3
   sn-glycerol-3-phosphate [cytosol] + ubiquinone [mitochondria] → DHAP [cytosol] + ubiquinol [mitochondria]
   Genes: GPD2
   Evidence: PMID 11955283, 2115809, 2923620, 3338458, 340460, 8401296, 8549872, 8579375, 9171333, 9244403, 9559543

40. MAR00478, EC 1.1.1.94
   DHAP + H+ + NADPH → NADP+ + sn-glycerol-3-phosphate  (cytosol)
   Genes: GPD1
   Evidence: PMID 16460752 Closed in the default model.

41. MAR00482, EC 1.1.5.3
   FAD + sn-glycerol-3-phosphate → DHAP + FADH2  (cytosol)
   Genes: GPD2

42. MAR00479, EC 1.1.1.8
   DHAP + H+ + NADH → NAD+ + sn-glycerol-3-phosphate  (cytosol)
   Genes: GPD1L or GPD1
   Evidence: PMID 17045662, 7772607 Closed in the default model.

43. Phosphatidyl-CMP: Glycerophosphate Phosphatidyltransferase, EC 2.7.8.11
   sn-glycerol-3-phosphate + CDP-diacylglycerol-CL pool → CMP + H+ + PGP-CL pool  (cytosol)
   Genes: PGS1
   Evidence: PMID 10799718

44. Phosphatidylglycerol Phosphate Phosphatase (Homo Sapiens), EC 3.1.3.27
   H2O + PGP-CL pool → Pi + PG-CL pool  (cytosol)
   Genes: PTPMT1
   Evidence: PMID 10799718

45. Cardiolipin Synthase (Homo Sapiens), EC 2.3.1.21
   PG-CL pool + CDP-diacylglycerol-CL pool → CL pool + CMP + H+  (cytosol)
   Genes: CRLS1
   Evidence: PMID 10799718

46. MAR09805, EC 3.1.4.38
   H2O + sn-glycerol-3-PC → glycerol + H+ + phosphocholine  (cytosol)
   Genes: ENPP6 Closed in the default model.

47. MAR00450, EC 2.7.1.30
   ATP + glycerol → ADP + H+ + sn-glycerol-3-phosphate  (cytosol)
   Genes: GK5 or GK2 or GK or GK3
   Evidence: PMID 15845384, 6316940

48. Glycerophosphocholine Phosphodiesterase, EC 3.1.4.2
   H2O + sn-glycerol-3-PC → choline + H+ + Glycerol 2-Phosphate  (cytosol)
   Genes: GPCPD1
   Evidence: PMID 182119, 3829393

49. MAR07597
   alkyl-glycerone-3-phosphate + 2 H+ + NADPH + fatty acid pool → 2-acyl-1-alkyl-sn-glycero-3-phosphate + H2O + NADP+  (cytosol)

50. MAR00645, EC 3.1.1.5
   1-acyl-PE pool + H2O → H+ + sn-glycerol-3-PE + fatty acid pool  (cytosol)
   Genes: LYPLA2 or PNPLA6 or PLA2G15 or LGALS13 or CLC or PLA2G4A or LYPLA1 or PNPLA7 or PNPLA8 or PLB1 or ASPG or CLCF1

51. MAR00646, EC 3.1.4.2
   H2O + sn-glycerol-3-PE → ethanolamine + H+ + sn-glycerol-3-phosphate  (cytosol)
   Genes: GPCPD1

52. MAR00615, EC 2.7.8.1
   1,2-diacylglycerol-LD-PS pool + CDP-ethanolamine → CMP + H+ + PE-PS-LD pool  (cytosol)
   Genes: CEPT1 or SELENOI
   Evidence: PMID 17132865

53. MAR00616, EC 4.1.1.65
   CO2 + PE-PS-LD pool → H+ + PS-LD pool  (cytosol)
   Genes: PISD
   Evidence: PMID 15052332, 6859873, 9211308

54. MAR00660, EC 3.1.4.4
   H2O + PS-LD pool → H+ + phosphatidate-LD-PS pool + serine  (cytosol)
   Genes: PLD1 or PLD3 or PLD2 or PLD4
   Evidence: PMID 11182251 Closed in the default model.

55. MAR00599, EC 3.1.3.4
   H2O + phosphatidate-LD-PS pool → 1,2-diacylglycerol-LD-PS pool + Pi  (cytosol)
   Genes: PLPP1 or LPIN2 or PLPPR2 or PLPPR4 or PLPPR3 or LPIN3 or LPIN1 or PLPP2 or PLPP5 or PLPP3 or PLPP4
   Evidence: PMID 8403799, 9370313

56. MAR04627, EC 2.1.1.103
   ethanolamine-phosphate + SAM → H+ + N-methylethanolamine-phosphate + SAH  (cytosol)
   Genes: CYP27A1
   Evidence: PMID 2403362

57. MAR04838, EC 2.1.1.103
   N-methylethanolamine-phosphate + SAM → 2 H+ + phosphodimethylethanolamine + SAH  (cytosol)
   Genes: CYP27A1
   Evidence: PMID 2403362

58. MAR04839, EC 2.1.1.103
   phosphodimethylethanolamine + SAM → phosphocholine + SAH  (cytosol)
   Genes: CYP27A1
   Evidence: PMID 2403362

59. MAR00590, EC 2.3.1.51
   1-acylglycerol-3P pool + acyl-CoA pool → CoA + phosphatidate-LD-PE pool  (cytosol)
   Genes: ABHD5 or AGPAT4 or MBOAT2 or AGPAT5 or AGPAT3 or AGPAT2 or MBOAT1 or LCLAT1 or AGPAT1
   Evidence: PMID 16620771 Closed in the default model.

60. MAR00591, EC 2.3.1.51
   1-acylglycerol-3P pool + acyl-CoA pool → CoA + phosphatidate-LD-PS pool  (cytosol)
   Genes: ABHD5 or AGPAT4 or MBOAT2 or AGPAT5 or AGPAT3 or AGPAT2 or MBOAT1 or LCLAT1 or AGPAT1
   Evidence: PMID 16620771

61. MAR00592, EC 2.3.1.51
   1-acylglycerol-3P pool + acyl-CoA pool → CoA + phosphatidate-LD-PI pool  (cytosol)
   Genes: ABHD5 or AGPAT4 or MBOAT2 or AGPAT5 or AGPAT3 or AGPAT2 or MBOAT1 or LCLAT1 or AGPAT1
   Evidence: PMID 16620771 Closed in the default model.

62. MAR00600, EC 3.1.3.4
   H2O + phosphatidate-LD-PI pool → 1,2-diacylglycerol-LD-PI pool + Pi  (cytosol)
   Genes: PLPP1 or LPIN2 or PLPPR2 or PLPPR4 or PLPPR3 or LPIN3 or LPIN1 or PLPP2 or PLPP5 or PLPP3 or PLPP4
   Evidence: PMID 8403799, 9370313 Closed in the default model.

63. MAR00607, EC 2.7.7.41
   CDP-diacylglycerol-LD-PI pool + PPi ⇌ CTP + H+ + phosphatidate-LD-PI pool  (cytosol)
   Genes: CDS2 or CDS1
   Evidence: PMID 1330695, 9370329

64. Phosphatidate Cytidylyltransferase, EC 2.7.7.41
   CTP + H+ + phosphatidate-LD-PI pool → CDP-diacylglycerol-LD-PI pool + PPi  (cytosol)
   Genes: CDS2 or CDS1 Closed in the default model.

65. MAR00610, EC 2.7.8.11
   CDP-diacylglycerol-LD-PI pool + inositol → CMP + H+ + PI pool  (cytosol)
   Genes: CDIPT
   Evidence: PMID 9370331

66. MAR00593, EC 2.3.1.51
   1-acylglycerol-3P pool + acyl-CoA pool → CoA + phosphatidate-LD-SM pool  (cytosol)
   Genes: ABHD5 or AGPAT4 or MBOAT2 or AGPAT5 or AGPAT3 or AGPAT2 or MBOAT1 or LCLAT1 or AGPAT1
   Evidence: PMID 16620771

67. MAR00601, EC 3.1.3.4
   H2O + phosphatidate-LD-SM pool → 1,2-diacylglycerol-LD-SM pool + Pi  (cytosol)
   Genes: PLPP1 or LPIN2 or PLPPR2 or PLPPR4 or PLPPR3 or LPIN3 or LPIN1 or PLPP2 or PLPP5 or PLPP3 or PLPP4
   Evidence: PMID 8403799, 9370313

68. MAR00594, EC 2.3.1.51
   1-acylglycerol-3P-bile-PC pool + acyl-CoA-bile-PC pool → CoA + phosphatidate-bile-PC pool  (cytosol)
   Genes: ABHD5 or AGPAT4 or MBOAT2 or AGPAT5 or AGPAT3 or AGPAT2 or MBOAT1 or LCLAT1 or AGPAT1
   Evidence: PMID 16620771

69. MAR00602, EC 3.1.3.4
   H2O + phosphatidate-bile-PC pool → 1,2-diacylglycerol-bile-PC pool + Pi  (cytosol)
   Genes: PLPP1 or LPIN2 or PLPPR2 or PLPPR4 or PLPPR3 or LPIN3 or LPIN1 or PLPP2 or PLPP5 or PLPP3 or PLPP4
   Evidence: PMID 15258914, 17463059

70. MAR00613, EC 2.7.8.11
   CDP-diacylglycerol-LD-PI pool + inositol → CMP + H+ + PI pool  (endoplasmic reticulum)
   Genes: CDIPT
   Evidence: PMID 9370331

71. MAR07591, EC 1.1.1.2
   NADP+ + 1-acylglycerol-3P pool ⇌ acylglycerone-phosphate + H+ + NADPH  (cytosol)
   Genes: AKR1A1
   Evidence: PMID 7669785

72. MAR07594, EC 2.5.1.26
   acylglycerone-phosphate + Hydroxy Alkyl Chain → alkyl-glycerone-3-phosphate + H+ + fatty acid pool  (peroxisome)
   Genes: AGPS

73. MAR07612, EC 3.1.1.47
   2-acetyl-1-alkyl-sn-glycero-3-phosphocholine + H2O → 1-organyl-2-lyso-sn-glycero-3-phosphocholine + acetate + H+  (extracellular)
   Genes: PLA2G7

74. MAR07755, EC 2.7.1.29
   ATP + glycerone → ADP + DHAP + H+  (extracellular)
   Genes: TKFC

75. MAR08362, EC 2.3.1.6
   acetylcholine + CoA → acetyl-CoA + choline  (nucleus)
   Genes: CHAT Closed in the default model.

76. MAR08421, EC 3.1.1.7, 3.1.1.8
   acetylcholine + H2O → acetate + choline + H+  (extracellular)
   Genes: ACHE or BCHE Closed in the default model.

77. MAR08519, EC 3.1.1.47
   2-acetyl-1-alkyl-sn-glycero-3-phosphocholine + H2O → 1-alkyl-2-lysoglycerol-3-phosphocholine + acetate + H+  (extracellular)
   Genes: PLA2G7

78. MAR08522
   1-radyl-2-acyl-sn-glycero-3-phosphocholine + H2O → 1-alkyl-2-lysoglycerol-3-phosphocholine + H+ + fatty acid pool  (cytosol) Closed in the default model.

79. MAR08521
   1-alkyl-2-lysoglycerol-3-phosphocholine + acetyl-CoA → 2-acetyl-1-alkyl-sn-glycero-3-phosphocholine + CoA  (cytosol)
   Genes: LPCAT2 or LPCAT1 or LPCAT4

80. MAR07611, EC 3.1.1.47
   2-acetyl-1-alkyl-sn-glycero-3-phosphocholine + H2O → 1-organyl-2-lyso-sn-glycero-3-phosphocholine + acetate + H+  (cytosol)
   Genes: PAFAH1B1 or PAFAH1B3 or PAFAH2 or ASPG or PAFAH1B2 Closed in the default model.

81. MAR07613, EC 2.3.1.67
   1-organyl-2-lyso-sn-glycero-3-phosphocholine + acetyl-CoA → 2-acetyl-1-alkyl-sn-glycero-3-phosphocholine + CoA  (cytosol)
   Genes: LPCAT2 or LPCAT1

82. MAR08518, EC 3.1.1.47
   2-acetyl-1-alkyl-sn-glycero-3-phosphocholine + H2O → 1-alkyl-2-lysoglycerol-3-phosphocholine + acetate + H+  (cytosol)
   Genes: PAFAH1B1 or PAFAH1B3 or PAFAH2 or ASPG or PAFAH1B2

83. RE3378C, EC 1.14.14.1
   1-alkyl-2-lysoglycerol-3-phosphocholine + H2O → choline + H+ + 1-Alkyl-Sn-Glycerol 3-Phosphate  (cytosol) Closed in the default model.

84. RE3039C
   acetyl-CoA + 1-Alkyl-Sn-Glycerol 3-Phosphate ⇌ CoA + 1-Alkyl-2-Acetyl-Sn-Glycerol 3-Phosphate  (cytosol)

85. Alkylacetylglycerophosphatase, EC 3.1.3.59
   H2O + 1-Alkyl-2-Acetyl-Sn-Glycerol 3-Phosphate ⇌ 1-alkyl-2-acetyl-sn-glycerol + Pi  (cytosol)
   Evidence: PMID 8786821

86. MAR08523, EC 3.1.4.4
   H2O + PC-LD pool → choline + H+ + phosphatidate-LD-PC pool  (Golgi apparatus)
   Genes: PLD1 or PLD3 or PLD2 or PLD4 Closed in the default model.

87. Phosphatidate Cytidylyltransferase, EC 2.7.7.41
   CTP + H+ + phosphatidate-LD-PI pool → PPi + CDP-diacylglycerol-LD-PI pool  (mitochondria)
   Genes: CDS2 or CDS1 Closed in the default model.

88. Diacylglycerol Phosphate Kinase (Homo Sapiens), EC 2.7.1.107
   1,2-diacylglycerol-LD-TAG pool + ATP ⇌ ADP + H+ + phosphatidate-LD-TAG pool  (nucleus)
   Genes: DGKZ or DGKI

89. Phosphatidylethanolamine N-Methyltransferase, EC 2.1.1.17
   PE-LD pool + 3 SAM → 3 H+ + PC-LD pool + 3 SAH  (endoplasmic reticulum)
   Genes: PEMT
   Evidence: PMID 9989271

90. MAR08525, EC 3.1.4.4
   H2O + PC-LD pool → choline + H+ + phosphatidate-LD-PC pool  (endoplasmic reticulum)
   Genes: PLD1 or PLD3 or PLD2 or PLD4 Closed in the default model.

91. Phosphatidylserine Decarboxylase, EC 4.1.1.65
   H+ + PS-LD pool → CO2 + PE-LD pool  (mitochondria)
   Genes: PISD
   Evidence: PMID 15052331, 9370338

92. Phosphatidylethanolamine N-Methyltransferase, EC 2.1.1.17
   PE-LD pool + 3 SAM → 3 H+ + 3 SAH + PC-LD pool  (mitochondria)
   Genes: PEMT
   Evidence: PMID 9989271

93. Choline Phosphatase, EC 3.1.4.4
   H2O + PC-LD pool → choline + H+ + phosphatidate-LD-PC pool  (mitochondria)
   Genes: PLD1
   Evidence: PMID 11481335, 8530346

94. Alcohol Dehydrogenase (NADP+), EC 1.1.1.2
   alkyl-glycerone-3-phosphate + H+ + NADPH → NADP+ + 1-Alkyl-Sn-Glycerol 3-Phosphate  (cytosol)
   Genes: AKR1A1
   Evidence: PMID 3615425

Genes: GK5, GK2, GK, GK3, CHPT1, CEPT1, GPD1, GPD1L, GPD2, GPAM, GPAT3, GPAT4, GPAT2, ABHD5, AGPAT4, MBOAT2, AGPAT5, AGPAT3, AGPAT2, MBOAT1, LCLAT1, AGPAT1, CDS2, CDS1, PGS1, CRLS1, PLPP1, LPIN2, PLPPR2, PLPPR4, PLPPR3, LPIN3, LPIN1, PLPP2, PLPP5, PLPP3, PLPP4, CDIPT, SELENOI, PISD, PTDSS2, PTDSS1, PLD1, PLD3, PLD2, PLD4, PLD6, PLA2G10, PLA2G3, PLA2G4C, PLA2G4A, PLA2G2D, PLA2G12A, PLA2G5, PLA2G12B, PLA2G2F, PLA2G4D, PLB1, PLA2G4F, JMJD7-PLA2G4B, PLA2G1B, PLAAT3, PLA2G6, PLA2G2C, PLA2G4E, PLA2G2A, PLA2G2E, PLA2G4B, LPCAT2, LPCAT3, LPCAT1, LPCAT4, LYPLA2, PNPLA6, PLA2G15, LGALS13, CLC, LYPLA1, PNPLA7, PNPLA8, ASPG, CLCF1, LCAT, GPCPD1, CHKB, CHKA, PCYT1B, PCYT1A, CHAT, ACHE, BCHE, ETNK1, ETNK2, PHOSPHO1, PCYT2, PEMT, CYP27A1, AKR1A1, AGPS, PAFAH1B1, PAFAH1B3, PAFAH2, PAFAH1B2, PLA2G7, TKFC, ENPP6, DGKZ, DGKI, PTPMT1

Subsystem: Glycerophospholipid metabolism